One subsystem of Lactobacillus rhamnosus strain 24 (Tjmoutinho/Lactobacillus), a genome-scale metabolic model of Lacticaseibacillus rhamnosus: 16 reactions and 18 genes.
The model file names no subsystems; reactions are grouped by the subsystem or pathway that their identifiers have in BiGG, VMH, KEGG or MetaCyc, so a group may be only a fragment of its pathway.

1. ATP:L-arabinose 1-phosphotransferase, EC 2.7.1.46
   ATP + L-Arabinose ⇌ ADP + H+ + beta-L-Arabinose 1-phosphate  (cytosol)
   Genes: 47715__SBML_DOTCSBML_DOT__peg_._1977 or 47715__SBML_DOTCSBML_DOT__peg_._1983

2. CDP-3,6-dideoxy-D-glucose 2-epimerase, EC 5.1.3.10
   CDPparatose ⇌ CDPtyvelose  (cytosol)
   Genes: 47715__SBML_DOTCSBML_DOT__peg_._1384

3. N-Acetyl-D-glucosamine 1-phosphate 1,6-phosphomutase, EC 5.4.2.3
   N-Acetyl-D-glucosamine 6-phosphate ⇌ N-Acetyl-D-glucosamine1-phosphate  (cytosol)
   Genes: 47715__SBML_DOTCSBML_DOT__peg_._2073

4. UTP:N-acetyl-alpha-D-glucosamine-1-phosphate uridylyltransferase, EC 2.7.7.23
   UTP + N-Acetyl-D-glucosamine1-phosphate ⇌ PPi + UDP-N-acetylglucosamine  (cytosol)
   Genes: (47715__SBML_DOTCSBML_DOT__peg_._2689 and 47715__SBML_DOTCSBML_DOT__peg_._2689) or 47715__SBML_DOTCSBML_DOT__peg_._2214

5. UDP-N-acetyl-D-glucosamine 2-epimerase, EC 3.2.1.183, 5.1.3.14
   H2O + UDP-N-acetylglucosamine → UDP + N-Acetyl-D-mannosamine  (cytosol)
   Genes: 47715__SBML_DOTCSBML_DOT__peg_._1384

6. UDP-N-acetyl-D-glucosamine 4-epimerase, EC 5.1.3.2, 5.1.3.7
   UDP-N-acetylglucosamine ⇌ UDP-N-acetyl-D-galactosamine  (cytosol)
   Genes: 47715__SBML_DOTCSBML_DOT__peg_._2191 or 47715__SBML_DOTCSBML_DOT__peg_._401

7. UDP-N-acetyl-D-glucosamine 2-epimerase, EC 5.1.3.14
   UDP-N-acetylglucosamine ⇌ UDP-N-acetyl-D-mannosamine  (cytosol)
   Genes: 47715__SBML_DOTCSBML_DOT__peg_._1384

8. Phosphoenolpyruvate:UDP-N-acetyl-D-glucosamine 1-carboxyvinyl-transferase, EC 2.5.1.7
   UDP-N-acetylglucosamine + Phosphoenolpyruvate ⇌ Phosphate + UDP-N-acetylglucosamine enolpyruvate  (cytosol)
   Genes: 47715__SBML_DOTCSBML_DOT__peg_._2670

9. UDP-N-acetylmuramate:NADP+ oxidoreductase, EC 1.1.1.158, 1.3.1.98
   NADP + UDP-MurNAc ⇌ NADPH + H+ + UDP-N-acetylglucosamine enolpyruvate  (cytosol)
   Genes: 47715__SBML_DOTCSBML_DOT__peg_._542

10. N-Acetyl-D-glucosamine-6-phosphate amidohydrolase, EC 3.5.1.25
   H2O + N-Acetyl-D-glucosamine 6-phosphate ⇌ Acetate + D-Glucosamine phosphate  (cytosol)
   Genes: 47715__SBML_DOTCSBML_DOT__peg_._2057 or 47715__SBML_DOTCSBML_DOT__peg_._2532

11. D-glucosamine-6-phosphate aminohydrolase (ketol isomerizing), EC 3.5.99.6
   H2O + D-Glucosamine phosphate → NH3 + D-fructose-6-phosphate  (cytosol)
   Genes: 47715__SBML_DOTCSBML_DOT__peg_._2501

12. D-Glucosamine 1-phosphate 1,6-phosphomutase, EC 5.4.2.10
   D-Glucosamine1-phosphate ⇌ D-Glucosamine phosphate  (cytosol)
   Genes: 47715__SBML_DOTCSBML_DOT__peg_._527 or 47715__SBML_DOTCSBML_DOT__peg_._592

13. UDP-glucose 4,6-hydro-lyase (UDP-4-dehydro-6-deoxy-D-glucose-forming), EC 4.2.1.76
   UDP-glucose ⇌ H2O + UDP-4-oxo-6-deoxy-D-glucose  (cytosol)
   Genes: 47715__SBML_DOTCSBML_DOT__peg_._1052

14. N-Acetyl-D-glucosamine 6-phosphate 2-epimerase, EC 5.1.3.9
   N-Acetyl-D-glucosamine 6-phosphate ⇌ N-Acetylmannosamine 6-phosphate  (cytosol)
   Genes: 47715__SBML_DOTCSBML_DOT__peg_._2142

15. Acetyl-CoA:D-glucosamine-1-phosphate N-acetyltransferase, EC 2.3.1.157
   Acetyl-CoA + D-Glucosamine1-phosphate → CoA + H+ + N-Acetyl-D-glucosamine1-phosphate  (cytosol)
   Genes: 47715__SBML_DOTCSBML_DOT__peg_._2689 and 47715__SBML_DOTCSBML_DOT__peg_._2689

16. ATP:D-galacturonate 1-phosphotransferase, EC 2.7.1.44
   ATP + D-Galacturonate ⇌ ADP + H+ + D-Galacturonate 1-phosphate  (cytosol)
   Genes: 47715__SBML_DOTCSBML_DOT__peg_._2417

Subsystem: Amino sugar and nucleotide sugar metabolism